AGORA2 Escherichia coli DEC15D: Pyrimidine catabolism
Organism: Escherichia coli DEC15D
16 reactions and 18 genes.

- 2-Deoxy-5-hydroxymethylcytidine-5-diphosphate + ATP <-> 2-Deoxy-5-hydroxymethylcytidine-5-triphosphate + ADP in the cytosol. ATP:2-deoxy-5-hydroxymethylcytidine-5-diphosphate phosphotransferase, encoded by WP_000963837.1.
- cytosine + H2O + H+ -> Ammonium + uracil in the cytosol. Cytosine Deaminase (EC 3.5.4.1), encoded by WP_001299008.1 or BE35_RS23045.
- phosphate + Uridine <-> alpha-D-Ribose 1-phosphate + uracil in the cytosol. Pyrimidine-Nucleoside Phosphorylase (Uracil) (EC 2.4.2.2, 2.4.2.3), encoded by BE35_RS04145 or WP_000045180.1.
- dCTP + 2 H2O -> dUMP + Ammonium + Diphosphate in the cytosol. dCTP aminohydrolase (dUMP-forming), encoded by WP_000553555.1 or BE35_RS12770.
- dUMP + H2O -> Deoxyuridine + phosphate in the cytosol. 5-Nucleotidase (dUMP) (EC 3.1.3.5, 3.1.3.89), encoded by BE35_RS22355 or BE35_RS09785.
- 5,6-dihydrouracil + H2O -> N-carbamoyl-beta-alaninate + H+ in the cytosol. Dihydropyrimidinase (5, 6-Dihydrouracil) (EC 3.5.2.2), encoded by BE35_RS02265.
- 5,6-dihydrothymine + H2O -> 3-Ureidoisobutyrate + H+ in the cytosol. Dihydropyrimidinase (Dihydrothymine) (EC 3.5.2.2), encoded by BE35_RS02265.
- dUTP + H2O -> dUMP + H+ + Diphosphate in the cytosol. DUTP Diphosphatase (EC 3.6.1.-, 3.6.1.23, 3.6.1.9), encoded by (BE35_RS05375 or WP_000976070.1) or (WP_001305111.1 or BE35_RS08180 or WP_001440570.1).
- 5-Methylcytosine + H2O + H+ -> Ammonium + Thymine in the cytosol. 5-Methylcytosine aminohydrolase (EC 3.5.4.1), encoded by WP_001299008.1 or BE35_RS23045.
- phosphate + Thymidine <-> 2-Deoxy-D-ribose 1-phosphate + Thymine in the cytosol. Thymidine Phosphorylase (EC 2.4.2.2, 2.4.2.4), encoded by WP_000477811.1 or BE35_RS01085.
- H2O + UMP -> phosphate + Uridine in the cytosol. 5-Nucleotidase (UMP) (EC 3.1.3.5), encoded by BE35_RS22355.
- dCMP + H2O -> Deoxycytidine + phosphate in the cytosol. 5-Nucleotidase (dCMP) (EC 3.1.3.5, 3.1.3.89), encoded by BE35_RS22355.
- Deoxycytidine + H2O + H+ -> Deoxyuridine + Ammonium in the cytosol. Deoxycytidine Deaminase (EC 3.5.4.5), encoded by (WP_000553555.1 or BE35_RS12770) or BE35_RS22120.
- CMP + H2O -> Cytidine + phosphate in the cytosol. 5-Nucleotidase (CMP) (EC 3.1.3.5, 3.1.3.91), encoded by BE35_RS22355.
- Cytidine + H2O + H+ -> Ammonium + Uridine in the cytosol. Cytidine Deaminase (EC 3.5.4.5), encoded by (WP_000553555.1 or BE35_RS12770) or BE35_RS22120.
- dTMP + H2O -> phosphate + Thymidine in the cytosol. 5-Nucleotidase (dTMP) (EC 3.1.3.35, 3.1.3.5, 3.1.3.89), encoded by BE35_RS22355.

Genes: WP_000963837.1, WP_001299008.1, BE35_RS23045, WP_000553555.1, BE35_RS12770, BE35_RS22120, BE35_RS02265, BE35_RS05375, WP_000976070.1, WP_001305111.1, BE35_RS08180, WP_001440570.1, BE35_RS22355, BE35_RS09785, BE35_RS04145, WP_000045180.1, WP_000477811.1, BE35_RS01085